One subsystem of EMBL GEMs Mycobacterium avium subsp avium Env 77, a genome-scale metabolic model of Mycobacterium avium subsp avium Env 77: 11 reactions and 8 genes.
The model file names no subsystems; reactions are grouped by the subsystem or pathway that their identifiers have in BiGG, VMH, KEGG or MetaCyc, so a group may be only a fragment of its pathway.

- H+ + Nicotinamide adenine dinucleotide phosphate - reduced + O2 + Palmitoyl-CoA (n-C16:0CoA) -> 2 H2O + Hexadecenoyl-CoA (n-C16:1CoA) + Nicotinamide adenine dinucleotide phosphate in the cytosol. Palmitoyl CoA desaturase  n C160CoA   n C161CoA (EC 1.14.19.1), encoded by WP_029249518.1.
- H+ + Nicotinamide adenine dinucleotide phosphate - reduced + O2 + Stearoyl-CoA (n-C18:0CoA) -> 2 H2O + Nicotinamide adenine dinucleotide phosphate + Octadecenoyl-CoA (n-C18:1CoA) in the cytosol. Stearoyl CoA desaturase  n C180CoA   n C181CoA (EC 1.14.19.1), encoded by WP_019737804.1 or WP_019738825.1.
- ATP + 7 Coenzyme A + 6 Flavin adenine dinucleotide oxidized + 6 H2O + 6 Nicotinamide adenine dinucleotide + Tetradecanoate (n-C14:0) -> 7 Acetyl-CoA + AMP + 6 Flavin adenine dinucleotide reduced + 6 H+ + 6 Nicotinamide adenine dinucleotide - reduced + Diphosphate in the cytosol. Fatty acid oxidation (tetradecanoate), encoded by WP_019736870.1 and WP_019737144.1 and WP_019737303.1 and WP_019737304.1.
- ATP + 9 Coenzyme A + 7 Flavin adenine dinucleotide oxidized + 8 H2O + 8 Nicotinamide adenine dinucleotide + Octadecenoate (n-C18:1) -> 9 Acetyl-CoA + AMP + 7 Flavin adenine dinucleotide reduced + 8 H+ + 8 Nicotinamide adenine dinucleotide - reduced + Diphosphate in the cytosol. FAO10, encoded by WP_019736870.1 and WP_019737144.1 and WP_019737303.1 and WP_019737304.1.
- ATP + 8 Coenzyme A + 6 Flavin adenine dinucleotide oxidized + 7 H2O + Hexadecenoate (n-C16:1) + 7 Nicotinamide adenine dinucleotide -> 8 Acetyl-CoA + AMP + 6 Flavin adenine dinucleotide reduced + 7 H+ + 7 Nicotinamide adenine dinucleotide - reduced + Diphosphate in the cytosol. FAO11, encoded by WP_019736870.1 and WP_019737144.1 and WP_019737303.1 and WP_019737304.1.
- ATP + 8 Coenzyme A + 7 Flavin adenine dinucleotide oxidized + 7 H2O + Hexadecanoate (n-C16:0) + 7 Nicotinamide adenine dinucleotide -> 8 Acetyl-CoA + AMP + 7 Flavin adenine dinucleotide reduced + 7 H+ + 7 Nicotinamide adenine dinucleotide - reduced + Diphosphate in the cytosol. Fatty acid oxidation (n-C16:0), encoded by WP_019736870.1 and WP_019737144.1 and WP_019737303.1 and WP_019737304.1.
- ATP + 9 Coenzyme A + 8 Flavin adenine dinucleotide oxidized + 8 H2O + 8 Nicotinamide adenine dinucleotide + Octadecanoate (n-C18:0) -> 9 Acetyl-CoA + AMP + 8 Flavin adenine dinucleotide reduced + 8 H+ + 8 Nicotinamide adenine dinucleotide - reduced + Diphosphate in the cytosol. Fatty acid oxidation (octadecanoate), encoded by WP_019736870.1 and WP_019737144.1 and WP_019737303.1 and WP_019737304.1.
- Decanoate (n-C10:0) + 3 H+ + Malonyl-CoA + 2 Nicotinamide adenine dinucleotide phosphate - reduced -> CO2 + Coenzyme A + Dodecanoate (n-C12:0) + H2O + 2 Nicotinamide adenine dinucleotide phosphate in the cytosol. Fatty acid synthase  n C120 (EC 2.3.1.85), no gene assigned.
- 3 H+ + Malonyl-CoA + 2 Nicotinamide adenine dinucleotide phosphate - reduced + Octadecanoate (n-C18:0) -> CO2 + Coenzyme A + H2O + 2 Nicotinamide adenine dinucleotide phosphate + Arachidic acid in the cytosol. FAS200, no gene assigned.
- H+ + Malonyl-CoA -> Acetyl-CoA + CO2 in the cytosol. Malonyl-CoA Decarboxylase cytoplasmic (EC 4.1.1.9), encoded by WP_019737686.1.
- H2O + Phosphatidyl 1D myo inositol -> 1,2-Diacyl-sn-glycerol (dihexadecanoyl, n-C16:0) + H+ + 1D-myo-Inositol 1-phosphate in the cytosol. PLCD, no gene assigned.

Subsystem: Fatty Acid Metabolism